One subsystem of Lactobacillus delbrueckii subsp. lactis strain CNRZ327 (Tjmoutinho/Lactobacillus), a genome-scale metabolic model of Lactobacillus delbrueckii subsp. lactis: 12 reactions and 7 genes.
The model file names no subsystems; reactions are grouped by the subsystem or pathway that their identifiers have in BiGG, VMH, KEGG or MetaCyc, so a group may be only a fragment of its pathway.

1. GTP 8,9-hydrolase, EC 3.5.4.16
   H2O + GTP => Formamidopyrimidine nucleoside triphosphate  (cytosol)
   Genes: 29397_._12_._peg_._1087

2. formamidopyrimidine nucleoside triphosphate amidohydrolase, EC 3.5.4.16
   H2O + Formamidopyrimidine nucleoside triphosphate <=> Formate + H+ + 2,5-Diaminopyrimidine nucleoside triphosphate  (cytosol)
   Genes: 29397_._12_._peg_._1087

3. 2,5-Diaminopyrimidine nucleoside triphosphate mutase, EC 3.5.4.16
   2,5-Diaminopyrimidine nucleoside triphosphate <=> 2,5-Diamino-6-(5'-triphosphoryl-3',4'-trihydroxy-2'-oxopentyl)- amino-4-oxopyrimidine  (cytosol)
   Genes: 29397_._12_._peg_._1087

4. 2-Amino-4-hydroxy-6-(erythro-1,2,3-trihydroxypropyl) dihydropteridine triphosphate hydrolase, EC 3.5.4.16
   2,5-Diamino-6-(5'-triphosphoryl-3',4'-trihydroxy-2'-oxopentyl)- amino-4-oxopyrimidine => H2O + 7,8-Dihydroneopterin 3'-triphosphate  (cytosol)
   Genes: 29397_._12_._peg_._1087

5. Dihydroneopterin triphosphate pyrophosphatase, EC 3.6.1.-, 3.6.1.67
   H2O + 7,8-Dihydroneopterin 3'-triphosphate => PPi + 2 H+ + Dihydroneopterin phosphate  (cytosol)
   Genes: 29397_._12_._peg_._1090

6. Dihydroneopterin monophosphate dephosphorylase, EC 3.6.1.-
   H2O + Dihydroneopterin phosphate => Phosphate + Dihydroneopterin  (cytosol)
   Genes: 29397_._12_._peg_._1090

7. 2-amino-4-hydroxy-6-(D-erythro-1,2,3-trihydroxypropyl)-7,8-dihydropteridine glycolaldehyde-lyase, EC 4.1.2.25
   Dihydroneopterin <=> Glycolaldehyde + 6-hydroxymethyl dihydropterin  (cytosol)
   Genes: 29397_._12_._peg_._1086

8. ATP:2-amino-4-hydroxy-6-hydroxymethyl-7,8-dihydropteridine 6'-pyrophosphotransferase, EC 2.7.6.3
   ATP + 6-hydroxymethyl dihydropterin <=> AMP + H+ + 2-Amino-4-hydroxy-6-hydroxymethyl-7-8-dihydropteridinediphosphate  (cytosol)
   Genes: 29397_._12_._peg_._1087

9. 2-amino-4-hydroxy-6-hydroxymethyl-7,8-dihydropteridine-diphosphate:4-aminobenzoate 2-amino-4-hydroxydihydropteridine-6-methenyltransferase, EC 2.5.1.15
   ABEE + 2-Amino-4-hydroxy-6-hydroxymethyl-7-8-dihydropteridinediphosphate => PPi + H+ + Dihydropteroate  (cytosol)
   Genes: 29397_._12_._peg_._1089 or 29397_._12_._peg_._1564

10. 2-amino-4-hydroxy-6-hydroxymethyl-7,8-dihydropteridine:4-aminobenzoate 2-amino-4-hydroxydihydropteridine-6-methenyltransferase, EC 2.5.1.15
   ABEE + 6-hydroxymethyl dihydropterin <=> H2O + Dihydropteroate  (cytosol)
   Genes: 29397_._12_._peg_._1089 or 29397_._12_._peg_._1564

11. 7,8-dihydropteroate:L-glutamate ligase (ADP-forming), EC 6.3.2.12, 6.3.2.17
   ATP + L-Glutamate + Dihydropteroate => ADP + Phosphate + H+ + Dihydrofolate  (cytosol)
   Genes: (29397_._12_._peg_._1088 or 29397_._12_._peg_._845) and (29397_._12_._peg_._1088 or 29397_._12_._peg_._845)

12. Tetrahydrofolate:L-glutamate gamma-ligase (ADP-forming), EC 6.3.2.17
   ATP + L-Glutamate + Tetrahydrofolate => ADP + Phosphate + H+ + THF-L-glutamate  (cytosol)
   Genes: (29397_._12_._peg_._1088 or 29397_._12_._peg_._845) and (29397_._12_._peg_._1088 or 29397_._12_._peg_._845)

Genes: 29397_._12_._peg_._1089, 29397_._12_._peg_._1564, 29397_._12_._peg_._1086, 29397_._12_._peg_._1090, 29397_._12_._peg_._1087, 29397_._12_._peg_._1088, 29397_._12_._peg_._845

Subsystem: Folate biosynthesis